Biosynthesis of nucleotide sugars - Sphingomonas sp. LK11
KEGG pathway splk01250
Organism: Sphingomonas sp. LK11 (Prokaryotes > Bacteria > Alphaproteobacteria > Sphingomonas)
Projected from a reference pathway through KEGG orthologs, so not all of it need apply to this organism.
Class: Pathway map

UDP-MurNAc biosynthesis, Fru-6P => UDP-MurNAc (module M00995, complete in this genome):
Step 1: D-Fructose 6-phosphate => D-Glucosamine 6-phosphate. L-Glutamine + D-Fructose 6-phosphate <=> L-Glutamate + D-Glucosamine 6-phosphate (R00768, EC 2.6.1.16). Catalysed by glutamine---fructose-6-phosphate transaminase (isomerizing): AV944_10655, AV944_13140.
Step 2: D-Glucosamine 6-phosphate => alpha-D-Glucosamine 1-phosphate. alpha-D-Glucosamine 1-phosphate <=> D-Glucosamine 6-phosphate (R02060, EC 5.4.2.10). Catalysed by phosphoglucosamine mutase: AV944_03905.
Step 3: alpha-D-Glucosamine 1-phosphate => N-Acetyl-alpha-D-glucosamine 1-phosphate. Acetyl-CoA + alpha-D-Glucosamine 1-phosphate <=> CoA + N-Acetyl-alpha-D-glucosamine 1-phosphate (R05332, EC 2.3.1.157). Catalysed by bifunctional UDP-N-acetylglucosamine pyrophosphorylase / glucosamine-1-phosphate N-acetyltransferase: glmU (AV944_10650).
Step 4: N-Acetyl-alpha-D-glucosamine 1-phosphate => UDP-N-acetyl-alpha-D-glucosamine. UTP + N-Acetyl-alpha-D-glucosamine 1-phosphate <=> Diphosphate + UDP-N-acetyl-alpha-D-glucosamine (R00416, EC 2.7.7.23). Catalysed by bifunctional UDP-N-acetylglucosamine pyrophosphorylase / glucosamine-1-phosphate N-acetyltransferase: glmU.
Step 5: UDP-N-acetyl-alpha-D-glucosamine => UDP-N-acetyl-3-(1-carboxyvinyl)-D-glucosamine. Phosphoenolpyruvate + UDP-N-acetyl-alpha-D-glucosamine <=> UDP-N-acetyl-3-(1-carboxyvinyl)-D-glucosamine + Orthophosphate (R00660, EC 2.5.1.7). Catalysed by UDP-N-acetylglucosamine 1-carboxyvinyltransferase: AV944_02560.
Step 6: UDP-N-acetyl-3-(1-carboxyvinyl)-D-glucosamine => UDP-N-acetylmuramate. UDP-N-acetylmuramate + NAD+ <=> UDP-N-acetyl-3-(1-carboxyvinyl)-D-glucosamine + NADH + H+ (R03191, EC 1.3.1.98). Catalysed by UDP-N-acetylmuramate dehydrogenase: AV944_14425. Alternatively: UDP-N-acetylmuramate + NADP+ <=> UDP-N-acetyl-3-(1-carboxyvinyl)-D-glucosamine + NADPH + H+ (R03192, EC 1.3.1.98). Catalysed by UDP-N-acetylmuramate dehydrogenase: AV944_14425.

UDP-Glc biosynthesis, Glc => UDP-Glc (module M00549, complete in this genome):
Step 1: alpha-D-Glucose => alpha-D-Glucose 6-phosphate. ATP + alpha-D-Glucose <=> ADP + alpha-D-Glucose 6-phosphate (R01786, EC 2.7.1.2). Catalysed by glucokinase: AV944_12245.
Step 2: alpha-D-Glucose 6-phosphate => D-Glucose 1-phosphate. D-Glucose 1-phosphate <=> alpha-D-Glucose 6-phosphate (R00959, EC 5.4.2.2). Catalysed by phosphoglucomutase: AV944_17260.
Step 3: D-Glucose 1-phosphate => UDP-glucose. UTP + D-Glucose 1-phosphate <=> Diphosphate + UDP-glucose (R00289, EC 2.7.7.9). Catalysed by UTP--glucose-1-phosphate uridylyltransferase: AV944_06430.

GDP-Man biosynthesis, Fru-6P => GDP-Man (module M01000, complete in this genome):
Step 1: D-Fructose 6-phosphate <=> D-Mannose 6-phosphate. D-Mannose 6-phosphate <=> D-Fructose 6-phosphate (R00772, EC 5.3.1.8). Catalysed by mannose-6-phosphate isomerase: AV944_15560.
Step 2: D-Mannose 6-phosphate <=> D-Mannose 1-phosphate (R01818, EC 5.4.2.8). Catalysed by phosphomannomutase: AV944_05265.
Step 3: D-Mannose 1-phosphate => GDP-mannose. GTP + D-Mannose 1-phosphate <=> Diphosphate + GDP-mannose (R00885, EC 2.7.7.13). Catalysed by mannose-1-phosphate guanylyltransferase: AV944_08860.

UDP-GlcA/GalA biosynthesis, UDP-Glc => UDP-GlcA => UDP-GalA (module M00999, complete in this genome):
Step 1: UDP-glucose => UDP-glucuronate. UDP-glucose + H2O + 2 NAD+ <=> UDP-glucuronate + 2 NADH + 2 H+ (R00286, EC 1.1.1.22). Catalysed by UDPglucose 6-dehydrogenase: AV944_09525.
Step 2: UDP-glucuronate <=> UDP-D-galacturonate (R01385, EC 5.1.3.6). Catalysed by UDP-glucuronate 4-epimerase: AV944_10395.

UDP-ManNAcA biosynthesis, UDP-GlcNAc => UDP-ManNAcA (module M01014, complete in this genome):
Step 1: UDP-N-acetyl-alpha-D-glucosamine <=> UDP-N-acetyl-D-mannosamine (R00420, EC 5.1.3.14). Catalysed by UDP-N-acetylglucosamine 2-epimerase (non-hydrolysing): AV944_06425.
Step 2: UDP-N-acetyl-D-mannosamine => UDP-N-acetyl-D-mannosaminouronate. UDP-N-acetyl-D-mannosamine + 2 NAD+ + H2O <=> UDP-N-acetyl-D-mannosaminouronate + 2 NADH + 2 H+ (R03317, EC 1.1.1.336). Catalysed by UDP-N-acetyl-D-mannosaminuronic acid dehydrogenase: AV944_06420.

UDP-Galf biosynthesis, UDP-Glc => UDP-Galf (module M01004, complete in this genome):
Step 1: UDP-glucose <=> UDP-alpha-D-galactose (R00291, EC 5.1.3.2). Catalysed by UDP-glucose 4-epimerase: AV944_04165.
Step 2: UDP-alpha-D-galactose <=> UDP-alpha-D-galactofuranose (R00505, EC 5.4.99.9). Catalysed by UDP-galactopyranose mutase: AV944_09930.

UDP-MurNAc biosynthesis, anhMurNAc => UDP-MurNAc (module M00996, partly present):
Step 1: 1,6-Anhydro-N-acetyl-beta-muramate => N-Acetylmuramic acid 6-phosphate. Reaction R12755. No gene is listed for this step.
Step 2: N-Acetylmuramic acid 6-phosphate => N-Acetylmuramate. Reaction R11785. No gene is listed for this step.
Step 3: N-Acetylmuramate => N-Acetylmuramic acid alpha-1-phosphate. N-Acetylmuramate + ATP <=> N-Acetylmuramic acid alpha-1-phosphate + ADP (R11024, EC 2.7.1.221). Catalysed by N-acetylmuramate 1-kinase: AV944_12605.
Step 4: N-Acetylmuramic acid alpha-1-phosphate => UDP-N-acetylmuramate. N-Acetylmuramic acid alpha-1-phosphate + UTP <=> UDP-N-acetylmuramate + Diphosphate (R11025, EC 2.7.7.99). Catalysed by N-acetyl-alpha-D-muramate 1-phosphate uridylyltransferase: AV944_12600.

Further reactions:
  D-Glucose 1-phosphate => ADP-glucose. ATP + D-Glucose 1-phosphate <=> Diphosphate + ADP-glucose (R00948, EC 2.7.7.27). Catalysed by glucose-1-phosphate adenylyltransferase: AV944_17250.
  alpha-D-Glucose 6-phosphate <=> D-Fructose 6-phosphate (R13199, EC 5.3.1.9). Catalysed by glucose-6-phosphate isomerase: AV944_15965.
  UDP-L-arabinose <=> UDP-L-arabinofuranose (R09009, EC 5.4.99.9). Catalysed by UDP-galactopyranose mutase: AV944_09930.
  N-Acetyl-D-glucosamine => N-Acetyl-alpha-D-glucosamine 1-phosphate. N-Acetyl-D-glucosamine + ATP <=> N-Acetyl-alpha-D-glucosamine 1-phosphate + ADP (R08968, EC 2.7.1.162, 2.7.1.-). Catalysed by N-acetylmuramate 1-kinase: AV944_12605.
  D-Fructose => D-Fructose 6-phosphate. ATP + D-Fructose <=> ADP + D-Fructose 6-phosphate (R00760, EC 2.7.1.4). Catalysed by fructokinase: AV944_05145.

Modules complete in this genome:
  UDP-Glc biosynthesis, Glc => UDP-Glc (M00549)
  UDP-GlcNAc biosynthesis, prokaryotes, Fru-6P => UDP-GlcNAc (M00909)
  UDP-MurNAc biosynthesis, Fru-6P => UDP-MurNAc (M00995)
  UDP-GlcA/GalA biosynthesis, UDP-Glc => UDP-GlcA => UDP-GalA (M00999)
  UDP-ManNAcA biosynthesis, UDP-GlcNAc => UDP-ManNAcA (M01014)
  UDP-Galf biosynthesis, UDP-Glc => UDP-Galf (M01004)
  GDP-Man biosynthesis, Fru-6P => GDP-Man (M01000)
